ROS detoxification in Klebsiella sp. 1_1_55
Subsystem of AGORA 1.03 Klebsiella sp. 1_1_55, a genome-scale metabolic model of Klebsiella sp. 1_1_55. It holds 3 reactions and 7 genes.

reaction | equation | compartment | EC | gene rule | PMID
Superoxide Dismutase | 2 proton + 2 superoxide -> Hydrogen peroxide + O2 | cytosol | 1.15.1.1 | 469608.3.peg.4895 or 469608.3.peg.713 or 469608.3.peg.723 | -
hydrogen peroxide reductase (thioredoxin) | Hydrogen peroxide + Reduced thioredoxin -> 2 Water + Oxidized thioredoxin | cytosol | 1.11.1.15, 1.11.1.16 | 469608.3.peg.5008 | -
Hydrogen-Peroxide:Hydrogen-Peroxide Oxidoreductase Ec:1.11.1.6 | 2 Hydrogen peroxide -> 2 Water + O2 | cytosol | - | 469608.3.peg.4739 or 469608.3.peg.599 or 469608.3.peg.885 | -